A KEGG organism pathway
Organism: Sporosarcina sp. PTS2304 (Prokaryotes > Bacteria > Bacilli > Sporosarcina)
Projected from a reference pathway through KEGG orthologs, so not all of it need apply to this organism.
Only part of this genome's gene assignments is listed here.

Reaction sequence 1 (genes listed for only part of it)
1. Malonyl-[acyl-carrier protein] => Malonyl-[acp] methyl ester. Reaction R09543.
2. Malonyl-[acp] methyl ester => 3-Ketoglutaryl-[acp] methyl ester. Malonyl-[acp] methyl ester + Malonyl-[acyl-carrier protein] <=> 3-Ketoglutaryl-[acp] methyl ester + CO2 + Acyl-carrier protein (R10115, EC 2.3.1.179). Catalysed by 3-oxoacyl-[acyl-carrier-protein] synthase II: fabF (DV702_01545).
3. 3-Ketoglutaryl-[acp] methyl ester => 3-Hydroxyglutaryl-[acp] methyl ester. 3-Ketoglutaryl-[acp] methyl ester + NADPH + H+ <=> 3-Hydroxyglutaryl-[acp] methyl ester + NADP+ (R10116, EC 1.1.1.100). Catalysed by 3-oxoacyl-[acyl-carrier protein] reductase: DV702_01235.
4. 3-Hydroxyglutaryl-[acp] methyl ester => Enoylglutaryl-[acp] methyl ester. 3-Hydroxyglutaryl-[acp] methyl ester <=> Enoylglutaryl-[acp] methyl ester + H2O (R10117, EC 4.2.1.59). Catalysed by 3-hydroxyacyl-[acyl-carrier-protein] dehydratase: fabZ (DV702_16400).
5. Enoylglutaryl-[acp] methyl ester => Glutaryl-[acp] methyl ester. Reaction R10118.
6. Glutaryl-[acp] methyl ester => 3-Ketopimeloyl-[acp] methyl ester. Glutaryl-[acp] methyl ester + Malonyl-[acyl-carrier protein] <=> 3-Ketopimeloyl-[acp] methyl ester + CO2 + Acyl-carrier protein (R10119, EC 2.3.1.179). Catalysed by 3-oxoacyl-[acyl-carrier-protein] synthase II: fabF.
7. 3-Ketopimeloyl-[acp] methyl ester => 3-Hydroxypimeloyl-[acp] methyl ester. 3-Ketopimeloyl-[acp] methyl ester + NADPH + H+ <=> 3-Hydroxypimeloyl-[acp] methyl ester + NADP+ (R10120, EC 1.1.1.100). Catalysed by 3-oxoacyl-[acyl-carrier protein] reductase: DV702_01235.
8. 3-Hydroxypimeloyl-[acp] methyl ester => Enoylpimeloyl-[acp] methyl ester. 3-Hydroxypimeloyl-[acp] methyl ester <=> Enoylpimeloyl-[acp] methyl ester + H2O (R10121, EC 4.2.1.59). Catalysed by 3-hydroxyacyl-[acyl-carrier-protein] dehydratase: fabZ.
9. Enoylpimeloyl-[acp] methyl ester => Pimeloyl-[acyl-carrier protein] methyl ester. Reaction R10122.
10. Pimeloyl-[acyl-carrier protein] methyl ester => Pimeloyl-[acyl-carrier protein]. Reaction R09725.

Reaction sequence 2 (genes listed for only part of it)
1. Pimeloyl-[acyl-carrier protein] => 8-Amino-7-oxononanoate. Reaction R10124.
2. New starting compound: Pimeloyl-CoA => 8-Amino-7-oxononanoate. Reaction R03210.
3. 8-Amino-7-oxononanoate => 7,8-Diaminononanoate. Reaction R03231.
  Alternative to step 3: 8-Amino-7-oxononanoate => 7,8-Diaminononanoate. L-Lysine + 8-Amino-7-oxononanoate <=> L-2-Aminoadipate 6-semialdehyde + 7,8-Diaminononanoate (R10699, EC 2.6.1.105). Catalysed by lysine---8-amino-7-oxononanoate aminotransferase: DV702_05505.
4. 7,8-Diaminononanoate => Dethiobiotin. ATP + 7,8-Diaminononanoate + CO2 <=> ADP + Orthophosphate + Dethiobiotin (R03182, EC 6.3.3.3). Catalysed by dethiobiotin synthetase: bioD (DV702_05500).
5. Dethiobiotin => Biotin. Dethiobiotin + Sulfur donor + 2 S-Adenosyl-L-methionine + 2 e- + 2 H+ <=> Biotin + 2 L-Methionine + 2 5'-Deoxyadenosine (R01078, EC 2.8.1.6). Catalysed by biotin synthase: DV702_12360.

Further reactions
  8-Amino-7-(carboxyamino)nonanoate => Dethiobiotin. 8-Amino-7-(carboxyamino)nonanoate + ATP <=> Dethiobiotin + ADP + Orthophosphate (R12934, EC 6.3.3.3). Catalysed by dethiobiotin synthetase: bioD.

The pathway described above: Biotin metabolism - Sporosarcina sp. PTS2304
KEGG pathway spos00780
Class: Metabolism > Metabolism of cofactors and vitamins
